One subsystem of Path2Models BMID000000142084, a genome-scale metabolic model of Burkholderia sp. KJ006: 2 reactions and 3 genes.
The model assigns no subsystems; reactions are grouped by the KEGG pathway of their KEGG reaction, so a group may be only a fragment of its pathway. Arrows are two-way because the pipeline did not curate directions.

1. retinol:NAD+ oxidoreductase, EC 1.1.1.1, 1.1.1.105
   H(+) + NADH(2-) + retinal <=> all-trans-retinol + NAD(+)  (intracellular)
   Genes: MYA_4222 or MYA_5698 or MYA_5857

2. retinol: NADP+ oxidoreductase, EC 1.1.1.-, 1.1.1.105, 1.1.1.300
   H(+) + retinal + NADPH <=> all-trans-retinol + NADP(+)  (intracellular)
   Genes: MYA_4222 or MYA_5698 or MYA_5857

Subsystem: Retinol metabolism